374_genome (pavan-kumar-s/community_modelling): methylerythritol phosphate pathway I
Organism: an organism or community that the file does not name
8 reactions and 4 genes.

1. 1-Deoxy-D-xylulose-5-phosphate pyruvate-lyase (carboxylating), EC 2.2.1.7, 4.1.3.37
   H+ + Pyruvate + Glyceraldehyde3-phosphate => CO2 + 1-deoxy-D-xylulose5-phosphate  (cytosol)
   Genes: NODE_1_216681_214963

2. 1-Deoxy-D-xylulose-5-phosphate isomeroreductase, EC 1.1.1.267
   NADP + 2-C-methyl-D-erythritol4-phosphate <=> H+ + NADPH + 1-deoxy-D-xylulose5-phosphate  (cytosol)
   Genes: NODE_1_781739_782848

3. 2C-methyl-D-erythritol 2,4 cyclodiphosphate dehydratase, EC 1.17.7.3
   H+ + NADH + 2-C-methyl-D-erythritol2-4-cyclodiphosphate => H2O + NAD + 1-Hydroxy-2-methyl-2-butenyl 4-diphosphate  (cytosol)
   Genes: NODE_1_784309_785361

4. isopentenyl-diphosphate:NAD(P)+ oxidoreductase, EC 1.17.7.4, 1.17.1.2
   H+ + NADPH + 1-Hydroxy-2-methyl-2-butenyl 4-diphosphate => H2O + NADP + Isopentenyldiphosphate  (cytosol)
   Genes: NODE_1_874249_873419

5. dimethyallyl diphosphate:NADP+ oxidoreductase, EC 1.17.7.4, 1.17.1.2
   H+ + NADPH + 1-Hydroxy-2-methyl-2-butenyl 4-diphosphate => H2O + NADP + DMAPP  (cytosol)
   Genes: NODE_1_874249_873419

6. 1-hydroxy-2-methyl-2-(E)-butenyl 4-diphosphate reductase (dmpp), EC 1.17.7.4, 1.17.1.2
   H2O + NAD + DMAPP => H+ + NADH + 1-Hydroxy-2-methyl-2-butenyl 4-diphosphate  (cytosol)
   Genes: NODE_1_874249_873419

7. isopentenyl-diphosphate:NAD+ oxidoreductase, EC 1.17.7.4, 1.17.1.2
   H+ + NADH + 1-Hydroxy-2-methyl-2-butenyl 4-diphosphate => H2O + NAD + Isopentenyldiphosphate  (cytosol)
   Genes: NODE_1_874249_873419

8. (E)-4-hydroxy-3-methylbut-2-enyl-diphosphate synthase, EC 1.17.7.3
   2 H+ + 2-C-methyl-D-erythritol2-4-cyclodiphosphate + 2 Reducedferredoxin => H2O + 1-Hydroxy-2-methyl-2-butenyl 4-diphosphate + 2 Oxidizedferredoxin  (cytosol)
   Genes: NODE_1_784309_785361

Genes: NODE_1_216681_214963, NODE_1_781739_782848, NODE_1_874249_873419, NODE_1_784309_785361